Path2Models BMID000000140517: Pentose and glucuronate interconversions
Organism: Polynucleobacter necessarius subsp. necessarius (strain STIR1)
3 reactions and 3 genes.
The model assigns no subsystems; reactions are grouped by the KEGG pathway of their KEGG reaction, so a group may be only a fragment of its pathway. Arrows are two-way because the pipeline did not curate directions.

1. D-Ribulose-5-phosphate 3-epimerase, EC 5.1.3.1
   D-xylulose 5-phosphate(2-) <=> D-ribulose 5-phosphate(2-)  (intracellular)
   Genes: Pnec_0163

2. UTP:alpha-D-glucose-1-phosphate uridylyltransferase, EC 2.7.7.9
   H(+) + diphosphate(3-) + UDP-D-glucose(2-) <=> H(+) + UTP (3-) + alpha-D-glucose 1-phosphate(2-)  (intracellular)
   Genes: Pnec_1435

3. UDP-glucose:NAD+ 6-oxidoreductase, EC 1.1.1.22
   H2O + UDP-D-glucose(2-) + 2 NAD(+) <=> 3 H(+) + 2 NADH(2-) + UDP-alpha-D-glucuronate(3-)  (intracellular)
   Genes: Pnec_1305

Genes: Pnec_0163, Pnec_1435, Pnec_1305